One subsystem of Lactobacillus sunkii DSM 19904 (Tjmoutinho/Lactobacillus), a genome-scale metabolic model of Lentilactobacillus sunkii DSM 19904: 4 reactions and 2 genes.
The model file names no subsystems; reactions are grouped by the subsystem or pathway that their identifiers have in BiGG, VMH, KEGG or MetaCyc, so a group may be only a fragment of its pathway.

reaction | equation | compartment | EC | gene rule | PMID
rxn04779 | H2O + H+ + Cyromazine ⇌ NH3 + N-Cyclopropylammeline | cytosol | 3.5.4.- | 1423808_._3_._peg_._2023 | -
rxn04780 | H2O + H+ + N-Cyclopropylammeline ⇌ NH3 + N-Cyclopropylammelide | cytosol | 3.5.4.- | 1423808_._3_._peg_._2023 | -
rxn04781 | H2O + H+ + N-Cyclopropylammelide ⇌ Cyanuric acid + Cyclopropylamine | cytosol | 3.5.4.- | 1423808_._3_._peg_._2023 | -
biuret amidohydrolase | H2O + Biuret ⇌ NH3 + Allophanate | cytosol | 3.5.1.84 | 1423808_._3_._peg_._2009 | -

Subsystem: Atrazine degradation